Arnold2014_WT_Cntl_Loopless_Rmax (HAHerrmann/FluxSamplingCol0Fum2): tricarboxylic acid cycle
Organism: Arabidopsis thaliana
5 reactions and 16 genes.

1. iCit dehydrogenase (iCitDHNAD_m), EC 1.1.1.41
   Isocitrate + NAD+ => alpha-Ketoglutarate, 2-Oxoglutarate + CO2, carbon dioxide + NADH  (mitochondrion)
   Genes: (IDH1 or IDH2 or IDH-III) and (IDH-V or IDH-VI) Closed in the default model.

2. KG dehydrogenase (KGDH_m), EC 1.2.4.2
   alpha-Ketoglutarate, 2-Oxoglutarate + Lipoamide + H+, proton => CO2, carbon dioxide + Succinyldihydrolipoamide  (mitochondrion)
   Genes: 2*(AT5G65750 or AT3G55410)

3. DHL succinyltransferase (DHLST_m), EC 2.3.1.61
   CoA + Succinyldihydrolipoamide => Succinyl-CoA + Dihydrolipoamide  (mitochondrion)
   Genes: 3*(AT5G55070 or AT4G26910)

4. SCA-CoA ligase (SCACoAL_m), EC 6.2.1.5
   Orthophosphate + Succinyl-CoA + ADP => CoA + ATP + Succinate  (mitochondrion)
   Genes: (AT5G08300 or AT5G23250) and AT2G20420

5. Fum hydratase (FumHA_m), EC 4.2.1.2
   H2O, water + Fumarate => Malate  (mitochondrion)
   Genes: FUM1 or FUM2

Genes: IDH1, IDH2, IDH-III, IDH-V, IDH-VI, 2*, AT5G65750, AT3G55410, 3*, AT5G55070, AT4G26910, AT5G08300, AT5G23250, AT2G20420, FUM1, FUM2